Generated by homology with MetaCyc database (JunGeng/Microbiota-D3): L-tryptophan biosynthesis
Organism: Phocaeicola dorei DSM 17855
6 reactions and 8 genes.

1. anthranilate synthase (ANTHRANSYN-RXN), EC 4.1.3.27
   chorismate + L-glutamine <-> anthranilate + L-glutamate + H+ + pyruvate  (system)
   Genes: trpD [WP_005839783.1] or GKD17_RS15475 [WP_007832146.1] or GKD17_RS04460 [WP_007836967.1]

2. anthranilate phosphoribosyl transferase;anthranilate phosphoribosyltransferase (PRTRANS-RXN), EC 2.4.2.18
   N-(5-phosphoribosyl)-anthranilate + diphosphate <-> anthranilate + 5-phospho-alpha-D-ribose 1-diphosphate  (system)
   Genes: trpD [WP_005839783.1]

3. phosphoribosylanthranilate isomerase (PRAISOM-RXN), EC 5.3.1.24
   N-(5-phosphoribosyl)-anthranilate -> 1-(o-carboxyphenylamino)-1'-deoxyribulose 5'-phosphate  (system)
   Genes: GKD17_RS15495 [WP_007832125.1] or trpC [WP_007832126.1]

4. indole-3-glycerol phosphate synthase (IGPSYN-RXN), EC 4.1.1.48
   1-(o-carboxyphenylamino)-1'-deoxyribulose 5'-phosphate + H+ -> CO2 + (1S,2R)-1-C-(indol-3-yl)glycerol 3-phosphate + H2O  (system)
   Genes: trpC [WP_007832126.1]

5. Indole-3-glycerol phosphate lyase;;indoleglycerol phosphate aldolase;indole-3-glycerol phosphate lyase (RXN0-2381), EC 4.1.2.8
   (1S,2R)-1-C-(indol-3-yl)glycerol 3-phosphate <-> D-glyceraldehyde 3-phosphate + indole  (system)
   Genes: trpA [WP_007832122.1]

6. tryptophan synthase;tryptophan synthase beta subunit dimer (RXN0-2382), EC 4.2.1.122
   indole + L-serine -> L-tryptophan + H2O  (system)
   Genes: trpB [WP_007832148.1] or GKD17_RS06260 [WP_007837579.1]

Genes: trpC, trpB, GKD17_RS06260, trpA, trpD, GKD17_RS15475, GKD17_RS04460, GKD17_RS15495